Terpenoid backbone biosynthesis in Enorma massiliensis
Subsystem of 1472761.0 (lanl/friendlyNets), a genome-scale metabolic model of Enorma massiliensis. It holds 12 reactions and 6 genes.
The model file names no subsystems; reactions are grouped by the subsystem or pathway that their identifiers have in BiGG, VMH, KEGG or MetaCyc, so a group may be only a fragment of its pathway.

- 2-C-methyl-D-erythritol4-phosphate + NADP <=> 1-deoxy-D-xylulose5-phosphate + NADPH + H+ in the cytosol. 1-Deoxy-D-xylulose-5-phosphate isomeroreductase (EC 1.1.1.267), encoded by WP_087185586.1.
- CTP + 2-C-methyl-D-erythritol4-phosphate => PPi + 4--cytidine5-diphospho-2-C-methyl-D-erythritol in the cytosol. CTP: 2-C-Methyl-D-erythritol 4-phosphate cytidylyltransferase (EC 2.7.7.60), encoded by WP_239402278.1.
- 4--cytidine5-diphospho-2-C-methyl-D-erythritol + ATP => ADP + H+ + 2-phospho-4--cytidine5-diphospho-2-C-methyl-D-erythritol in the cytosol. ATP:4-(Cytidine 5'-diphospho)-2-C-methyl-D-erythritol 2-phosphotransferase (EC 2.7.1.148), encoded by WP_087185867.1.
- 2-phospho-4--cytidine5-diphospho-2-C-methyl-D-erythritol <=> 2-C-methyl-D-erythritol2-4-cyclodiphosphate + CMP in the cytosol. 2-Phospho-4-(cytidine 5'-diphospho)-2-C-methyl-D-erythritol CMP-lyase (cyclizing) (EC 4.6.1.12), encoded by WP_087186777.1.
- 2 H+ + 2-C-methyl-D-erythritol2-4-cyclodiphosphate + 2 Reducedferredoxin => H2O + 1-Hydroxy-2-methyl-2-butenyl 4-diphosphate + 2 Oxidizedferredoxin in the cytosol. (E)-4-hydroxy-3-methylbut-2-en-1-yl-diphosphate:oxidized ferredoxinoxidoreductase (hydrating) (EC 1.17.7.1), no gene assigned.
- 1-Hydroxy-2-methyl-2-butenyl 4-diphosphate + NADH + H+ => H2O + NAD + DMAPP in the cytosol. 1-hydroxy-2-methyl-2-(E)-butenyl 4-diphosphate reductase (dmpp) (EC 1.17.1.2), encoded by WP_087185595.1.
- Isopentenyldiphosphate <=> DMAPP in the cytosol. Isopentenyl-diphosphate delta3-delta2-isomerase (EC 5.3.3.2), encoded by WP_087186552.1.
- Isopentenyldiphosphate + DMAPP => Geranyldiphosphate + PPi + H+ in the cytosol. Dimethylallyl-diphosphate:isopentenyl-diphosphate (EC 2.5.1.1), no gene assigned.
- Isopentenyldiphosphate + Geranyldiphosphate => PPi + H+ + Farnesyldiphosphate in the cytosol. Geranyl-diphosphate:isopentenyl-diphosphate geranyltrans-transferase (EC 2.5.1.10), no gene assigned.
- 4 Isopentenyldiphosphate + Farnesyldiphosphate => 4 PPi + 4 H+ + all-trans-Heptaprenyl diphosphate in the cytosol. (2E,6E)-farnesyl-diphosphate:isopentenyl-diphosphate farnesyltranstransferase (adding 4 isopentenyl units) (EC 2.5.1.30), no gene assigned.
- NADPH + H+ + 1-Hydroxy-2-methyl-2-butenyl 4-diphosphate => H2O + NADP + Isopentenyldiphosphate in the cytosol. isopentenyl-diphosphate:NAD(P)+ oxidoreductase (EC 1.17.1.2), encoded by WP_087185595.1.
- 7 Isopentenyldiphosphate + trans,trans,cis-Geranylgeranyl diphosphate => 7 PPi + 7 H+ + Bactoprenyl diphosphate in the cytosol. (2E,6E)-farnesyl-diphosphate:isopentenyl-diphosphate cistransferase (adding 8 isopentenyl units) (EC 2.5.1.31), no gene assigned.